Folate biosynthesis in Bifidobacterium bohemicum
Subsystem of 638617.0 (lanl/friendlyNets), a genome-scale metabolic model of Bifidobacterium bohemicum. It holds 3 reactions and 2 genes.
The model file names no subsystems; reactions are grouped by the subsystem or pathway that their identifiers have in BiGG, VMH, KEGG or MetaCyc, so a group may be only a fragment of its pathway.

- 2,5-Diamino-6-(5'-triphosphoryl-3',4'-trihydroxy-2'-oxopentyl)- amino-4-oxopyrimidine -> 7,8-Dihydroneopterin 3'-triphosphate + H2O in the cytosol. 2-Amino-4-hydroxy-6-(erythro-1,2,3-trihydroxypropyl) dihydropteridine triphosphate hydrolase (EC 3.5.4.16), encoded by SCB82496.1.
- Dihydropteroate + ATP + L-Glutamate -> ADP + Phosphate + H+ + Dihydrofolate in the cytosol. 7,8-dihydropteroate:L-glutamate ligase (ADP-forming) (EC 6.3.2.12, 6.3.2.17), encoded by SCC01557.1 and SCC01557.1.
- ATP + L-Glutamate + Tetrahydrofolate -> THF-L-glutamate + ADP + Phosphate + H+ in the cytosol. Tetrahydrofolate:L-glutamate gamma-ligase (ADP-forming) (EC 6.3.2.17), encoded by SCC01557.1.

Genes: SCB82496.1, SCC01557.1